Nitrogen metabolism in Mycoplasma gallisepticum NC08_2008.031-4-3P
Subsystem of Path2Models BMID000000142461, a genome-scale metabolic model of Mycoplasma gallisepticum NC08_2008.031-4-3P. It holds 2 reactions and 1 gene.
The model assigns no subsystems; reactions are grouped by the KEGG pathway of their KEGG reaction, so a group may be only a fragment of its pathway. Arrows are two-way because the pipeline did not curate directions.

1. Reduced flavodoxin:dinitrogen oxidoreductase (ATP-hydrolysing) (MNXR59798_i), EC 1.19.6.1
   H2O + ATP + 6 a reduced flavodoxin + dinitrogen <=> 2 NH4(+) + 6 an oxidized flavodoxin + ADP + phosphate  (intracellular)
   Genes: HFMG08NCA_2382
   KEGG R05186

2. reduced ferredoxin:dinitrogen oxidoreductase (ATP-hydrolysing) (MNXR56267_i), EC 1.18.6.1
   8 H(+) + 8 reduced ferredoxin + 16 H2O + 16 ATP + dinitrogen <=> 2 NH4(+) + 8 oxidized ferredoxin + 16 ADP + 16 phosphate + H2  (intracellular)
   Genes: HFMG08NCA_2382
   KEGG R05185